One subsystem of output_orthofinder_from_IAI1 (PaulineGHG/aucomana), a genome-scale metabolic model of an organism or community that the file does not name: 4 reactions and 8 genes.

- a nascent peptidoglycan with (L-alanyl-γ-D-glutamyl-meso-2,6-diaminopimeloyl-D-alanyl-D-alanine) pentapeptide + H2O => a nascent peptidoglycan with (L-alanyl-γ-D-glutamyl-meso-2,6-diaminopimeloyl-D-alanine) tetrapeptide + D-alanine in the cytosol. beta-lactamase/D-alanine carboxypeptidase, encoded by (CP000802_1_3376) or (CP000802_1_0439) or (CP000802_1_0896) or (CP000802_1_4393) or (CP000802_1_2137) or (CP000802_1_0896).
- H2O + a nascent peptidoglycan with (L-alanyl-γ-D-glutamyl-meso-2,6-diaminopimeloyl-D-alanine) tetrapeptide => a nascent peptidoglycan with (L-alanyl-γ-D-glutamyl-meso-2,6-diaminopimelate) tripeptide + D-alanine in the cytosol. L,D-carboxypeptidase A, encoded by CP000802_1_1289.
- a nascent peptidoglycan with (L-alanyl-γ-D-glutamyl-meso-2,6-diaminopimeloyl-D-alanyl-D-alanine) pentapeptide + ditrans,octacis-undecaprenyldiphospho-[(N-acetyl-β-D-glucosaminyl)-(1,4)-]-N-acetyl-α-D-muramoyl-L-alanyl-γ-D-glutamyl-meso-2,6-diaminopimeloyl-D-alanyl-D-alanine => a nascent peptidoglycan with (L-alanyl-γ-D-glutamyl-meso-2,6-diaminopimeloyl-D-alanyl-D-alanine) pentapeptide + di-trans,octa-cis-undecaprenyl diphosphate in the cytosol. fused glycosyl transferase; transpeptidase, encoded by (CP000802_1_0152) or (CP000802_1_3403).
- a peptidoglycan with (L-alanyl-γ-D-glutamyl-meso-2,6-diaminopimeloyl-D-alanine) tetrapeptide + a nascent peptidoglycan with (L-alanyl-γ-D-glutamyl-meso-2,6-diaminopimeloyl-D-alanyl-D-alanine) pentapeptide => a nascent peptidoglycan with D,D cross-links (meso-diaminopimelate containing) + D-alanine in the cytosol. peptidoglycan transpeptidase (Gram-negative bacteria), encoded by (CP000802_1_3376) or (CP000802_1_0439) or (CP000802_1_0896) or (CP000802_1_4393) or (CP000802_1_2137) or (CP000802_1_0896).

Genes: CP000802_1_3376, CP000802_1_0439, CP000802_1_0896, CP000802_1_4393, CP000802_1_2137, CP000802_1_0152, CP000802_1_3403, CP000802_1_1289

Subsystem: peptidoglycan maturation (meso-diaminopimelate containing)